Model Exported from COBRA Toolbox (LucianaMartins26/DielModels): Tropane, piperidine and pyridine alkaloid biosynthesis
Organism: an organism or community that the file does not name
5 reactions and 27 genes.
The model file names no subsystems; reactions are grouped by the subsystem or pathway that their identifiers have in BiGG, VMH, KEGG or MetaCyc, so a group may be only a fragment of its pathway.

1. pseudotropine:NADP+ 3-oxidoreductase (R02832)
   NADP+ + Tropine <-> H+ + NADPH + Tropinone  (cytosol)
   Genes: 102588942 and 102599674 and 102595884 and 102594491 and 102600938 and 102601617 and 102600602 and 102601281 and 102603697 and 102596831 and 102605816 and 102590679 and 102606153

2. pseudotropine:NADP+ 3-oxidoreductase (R06734)
   H+ + NADPH + Tropinone <-> NADP+ + Pseudotropine  (cytosol)
   Genes: 102589607

3. S-Adenosyl-L-methionine:putrescine N-methyltransferase (R01153)
   Putrescine + S_Adenosyl_L_methionine <-> S_Adenosyl_L_homocysteine + N_Methylputrescine  (cytosol)
   Genes: 102580415 and 102598629

4. Amine:oxygen oxidoreductase (deaminating) (copper-containing) (R04027)
   H+ + Oxygen + N_Methylputrescine <-> NH3 + Hydrogen peroxide + 1_Methylpyrrolinium  (cytosol)
   Genes: 102591556 and 102600413 and 102605322 and 102584319 and 102586593 and 102578904 and 102580758 and 102586410 and 102603512 and 102583802 and 102581835

5. diamine oxidase (R06740)
   H2O + Oxygen + Cadaverine -> NH3 + Hydrogen peroxide + 5_Aminopentanal  (cytosol)
   Genes: 102591556 and 102600413 and 102605322 and 102584319 and 102586593 and 102578904 and 102580758 and 102586410 and 102603512 and 102583802 and 102581835

Genes: 102588942, 102599674, 102595884, 102594491, 102600938, 102601617, 102600602, 102601281, 102603697, 102596831, 102605816, 102590679, 102606153, 102580415, 102598629, 102591556, 102600413, 102605322, 102584319, 102586593, 102578904, 102580758, 102586410, 102603512, 102583802, 102581835, 102589607